Central Metabolism in Agathobaculum desmolans ATCC 43058
Subsystem of EMBL GEMs Agathobaculum desmolans ATCC 43058, a genome-scale metabolic model of Agathobaculum desmolans ATCC 43058. It holds 5 reactions and 8 genes.
The model file names no subsystems; reactions are grouped by the subsystem or pathway that their identifiers have in BiGG, VMH, KEGG or MetaCyc, so a group may be only a fragment of its pathway.

- Myo-Inositol + NAD+ → H+ + NADH + 2-Inosose in the cytosol. Inositol 2-dehydrogenase (EC 1.1.1.18), encoded by WP_031473691.1 or WP_031473809.1 or WP_031474396.1 or WP_031474715.1.
- Acetoacetate + Succinyl-CoA → Acetoacetyl-CoA + Succinate in the cytosol. 3-oxoacid CoA-transferase (Succinyl-CoA: acetoacetate) (EC 2.8.3.5), encoded by WP_031473383.1 or WP_031473395.1.
- Gamma-hydroxybutyrate + Succinyl-CoA ⇌ Succinate + 4-Hydroxybutanoyl-CoA in the cytosol. 3-oxoacid CoA-transferase (Succinyl-CoA: 4-hydroxybutanoate), encoded by WP_031473395.1.
- ATP + Phosphate + Pyruvate → AMP + H+ + Phosphoenolpyruvate + Diphosphate in the cytosol. Pyruvate,phosphate dikinase. (EC 2.7.9.1), encoded by WP_031472122.1.
- Vinylacetyl-CoA ⇌ Crotonoyl-CoA in the cytosol. Vinylacetyl-CoA Delta-isomerase (EC 5.3.3.3), encoded by WP_031473385.1.